Path2Models BMID000000140669: Arachidonic acid metabolism
Organism: Acaryochloris marina (strain MBIC 11017)
1 reaction and 2 genes.
The model assigns no subsystems; reactions are grouped by the KEGG pathway of their KEGG reaction, so a group may be only a fragment of its pathway. Arrows are two-way because the pipeline did not curate directions.

- H(+) + an L-amino acid + leukotriene C4 ⇌ 5-L-glutamyl amino acid + leukotriene D4 in the intracellular. (5-Glutamyl)-peptide:amino-acid 5-glutamyltransferase (EC 2.3.2.2), encoded by AM1_6055 or MetaCyc_GCZJ_6041_MONOMER.